Stickland Reaction in an organism or community that the file does not name
Subsystem of M11_S154.asm1 (Gibbons-Lab/2023_cdiff_venturelli), a genome-scale metabolic model of an organism or community that the file does not name. It holds 6 reactions and 8 genes.
The model file names no subsystems; reactions are grouped by the subsystem or pathway that their identifiers have in BiGG, VMH, KEGG or MetaCyc, so a group may be only a fragment of its pathway.

reaction | equation | compartment | EC | gene rule | PMID
ALATA_D: D-alanine transaminase | 2-Oxoglutarate + D-Alanine <-> D-Glutamate + Pyruvate | cytosol | 2.6.1.21 | M11_S154_k141_102_16 | -
OIVD2E | (S)-3-Methyl-2-oxopentanoate + CoA + 4 H+ + NAD+ -> CO2 + 2-methylbutanoyl-CoA + NADH | cytosol | - | - | -
SR5 | Glycine betaine + Phosphate + Reduced thioredoxin + H+ -> Acetyl phosphate + H2O + Trimethylamine + Oxidized thioredoxin | cytosol | - | (M11_S154_k141_39_200 and M11_S154_k141_39_205 and M11_S154_k141_39_209) or (M11_S154_k141_39_200 and M11_S154_k141_39_206 and M11_S154_k141_39_208) | -
VOR2bE | 3-Methyl-2-oxobutanoate + CoA + Oxidized ferredoxin -> CO2 + Reduced ferredoxin + H+ + Isobutyryl-CoA | cytosol | - | M11_S154_k141_101_90 | -
PIBT | Isobutyryl-CoA + Phosphate -> CoA + Isobutanoylphosphate | cytosol | - | M11_S154_k141_101_94 | -
SR3 | ADP + H+ + Isobutanoylphosphate -> ATP + Isobutyric acid | cytosol | - | - | -

Genes: M11_S154_k141_102_16, M11_S154_k141_101_94, M11_S154_k141_39_200, M11_S154_k141_39_205, M11_S154_k141_39_209, M11_S154_k141_39_206, M11_S154_k141_39_208, M11_S154_k141_101_90